# Cardiolipin Biosynthesis CL(i-12:0/i-20:0/i-15:0/a-21:0)[rac] (PW501005)

Organism: Homo sapiens
Category: Metabolic

## Description
Cardiolipin (CL) is an important component of the inner mitochondrial membrane where it constitutes about 20% of the total lipid composition. It is essential for the optimal function of numerous enzymes that are involved in mitochondrial energy metabolism (Wikipedia). Cardiolipin biosynthesis occurs mainly in the mitochondria, but there also exists an alternative synthesis route for CDP-diacylglycerol that takes place in the endoplasmic reticulum. This second route may supplement this pathway. All membrane-localized enzymes are coloured dark green in the image. First, dihydroxyacetone phosphate (or glycerone phosphate) from glycolysis is used by the cytosolic enzyme glycerol-3-phosphate dehydrogenase [NAD(+)] to synthesize sn-glycerol 3-phosphate. Second, the mitochondrial outer membrane enzyme glycerol-3-phosphate acyltransferase esterifies an acyl-group to the sn-1 position of sn-glycerol 3-phosphate to form 1-acyl-sn-glycerol 3-phosphate (lysophosphatidic acid or LPA). Third, the enzyme 1-acyl-sn-glycerol-3-phosphate acyltransferase converts LPA into phosphatidic acid (PA or 1,2-diacyl-sn-glycerol 3-phosphate) by esterifying an acyl-group to the sn-2 position of the glycerol backbone. PA is then transferred to the inner mitochondrial membrane to continue cardiolipin synthesis. Fourth, magnesium-dependent phosphatidate cytidylyltransferase catalyzes the conversion of PA into CDP-diacylglycerol. Fifth, CDP-diacylglycerol--glycerol-3-phosphate 3-phosphatidyltransferase synthesizes phosphatidylglycerophosphate (PGP). Sixth, phosphatidylglycerophosphatase and protein-tyrosine phosphatase dephosphorylates PGP to form phosphatidylglycerol (PG). Last, cardiolipin synthase catalyzes the synthesis of cardiolipin by transferring a phosphatidyl group from a second CDP-diacylglycerol to PG. It requires a divalent metal cation cofactor.

## Proteins
Glycerol-3-phosphate dehydrogenase [NAD(+)], cytoplasmic (GPD1, P21695); 1-Acyl-sn-glycerol-3-phosphate acyltransferase epsilon (AGPAT5, Q9NUQ2); Phosphatidate cytidylyltransferase 2 (CDS2, O95674); CDP-diacylglycerol--glycerol-3-phosphate 3-phosphatidyltransferase, mitochondrial (PGS1, Q32NB8); Phosphatidylglycerophosphatase and protein-tyrosine phosphatase 1 (PTPMT1, Q8WUK0); Cardiolipin synthase (CRLS1, Q9UJA2); Glycerol-3-phosphate acyltransferase

## Genes in the diagram
GPAM

## Metabolites
CDP-DG(i-12:0/i-20:0); CDP-DG(i-15:0/a-21:0); Coenzyme A; Cytidine monophosphate; Cytidine triphosphate; Dihydroxyacetone phosphate; Glycerol 3-phosphate; Hydrogen Ion; Isododecanoyl-CoA; Isoeicosanoyl-CoA; LysoPA(i-12:0/0:0); NAD; NADH; PA(i-12:0/i-20:0); PG(16:0/16:0); PGP(i-12:0/i-20:0); Phosphate; Pyrophosphate; Water

## Reactions among these elements
1. Dihydroxyacetone phosphate + NADH => Glycerol 3-phosphate + NAD; enzyme: Glycerol-3-phosphate dehydrogenase [NAD(+)], cytoplasmic (GPD1)
2. Isododecanoyl-CoA + Glycerol 3-phosphate => Coenzyme A + LysoPA(i-12:0/0:0); enzyme: Glycerol-3-phosphate acyltransferase (GPAM)
3. LysoPA(i-12:0/0:0) + Isoeicosanoyl-CoA => PA(i-12:0/i-20:0) + Coenzyme A; enzyme: 1-Acyl-sn-glycerol-3-phosphate acyltransferase epsilon (AGPAT5)
4. Cytidine triphosphate + PA(i-12:0/i-20:0) => Pyrophosphate + CDP-DG(i-12:0/i-20:0); enzyme: Phosphatidate cytidylyltransferase 2 (CDS2)
5. CDP-DG(i-12:0/i-20:0) + Glycerol 3-phosphate => PGP(i-12:0/i-20:0) + Cytidine monophosphate; enzyme: CDP-diacylglycerol--glycerol-3-phosphate 3-phosphatidyltransferase, mitochondrial (PGS1)

## References
PMID 16678169, PMID 21173190, PMID 22409430